One subsystem of BiGGr 562_48225, a genome-scale metabolic model of Escherichia coli (genome 562.48225): 39 reactions and 11 genes.
The model file names no subsystems; reactions are grouped by the subsystem or pathway that their identifiers have in BiGG, VMH, KEGG or MetaCyc, so a group may be only a fragment of its pathway.

- choline alfoscerate + water → choline + sn-glycerol 3-phosphate(2-) + hydron in the cytosol. Glycerophosphodiester phosphodiesterase (Glycerophosphocholine) (EC 3.1.4.2, 3.1.4.46), encoded by AOFEPFPN_00278.
- CTP(4-) + hydron + 1,2-dihexadecanoyl-sn-glycerol-3-phosphate(2-) → CDP-dipalmitoyl-sn-glycerol(2-) + diphosphate(3-) in the cytosol. CDP-diacylglycerol synthetase (n-C16:0) (EC 2.7.7.41), encoded by AOFEPFPN_04030.
- CDP-dipalmitoyl-sn-glycerol(2-) + water → cytidine 5'-monophosphate(2-) + 2 hydron + 1,2-dihexadecanoyl-sn-glycerol-3-phosphate(2-) in the cytosol. CDP-Diacylglycerol pyrophostatase (n-C16:0) (EC 3.6.1.26), encoded by AOFEPFPN_04919.
- hydroxyacetone + hydron + NADH(2-) → (R)-propane-1,2-diol + NAD(1-) in the cytosol. aldose reductase (acetol), encoded by AOFEPFPN_04890.
- water + 1,2-dihexadecanoyl-sn-glycerol-3-phosphate(2-) → 1,2-dipalmitoyl-sn-glycerol + hydrogenphosphate in the cytosol. Phosphatidate phosphatase (n-C16:0) (EC 3.1.3.4), encoded by AOFEPFPN_02717.
- 1,2-dipalmitoyl-sn-glycerol + ATP(4-) → ADP(3-) + hydron + 1,2-dihexadecanoyl-sn-glycerol-3-phosphate(2-) in the cytosol. diacylglycerol kinase (n-C16:0) (EC 2.7.1.107), encoded by AOFEPFPN_04784.
- 1-(sn-glycero-3-O-phosphonato)-1D-myo-inositol + water → sn-glycerol 3-phosphate(2-) + hydron + myo-inositol in the cytosol. Glycerophosphodiester phosphodiesterase (Glycerophosphoinositol) (EC 3.1.4.44), encoded by AOFEPFPN_00278.
- choline alfoscerate + water → choline + sn-glycerol 3-phosphate(2-) + hydron in the periplasm. Glycerophosphodiester phosphodiesterase (Glycerophosphocholine) (EC 3.1.4.2, 3.1.4.46), encoded by AOFEPFPN_01583.
- 1-(sn-glycero-3-O-phosphonato)-1D-myo-inositol + water → sn-glycerol 3-phosphate(2-) + hydron + myo-inositol in the periplasm. Glycerophosphodiester phosphodiesterase (Glycerophosphoinositol) (EC 3.1.4.44), encoded by AOFEPFPN_01583.
- sn-glycero-3-phosphoserine(1-) + water → sn-glycerol 3-phosphate(2-) + hydron + L-serine in the periplasm. Glycerophosphodiester phosphodiesterase (Glycerophosphoserine) (EC 3.1.4.46), encoded by AOFEPFPN_01583.
- sn-glycero-3-phosphoglycerol(1-) + water → sn-glycerol 3-phosphate(2-) + glycerol + hydron in the cytosol. Glycerophosphodiester phosphodiesterase (Glycerophosphoglycerol) (EC 3.1.4.46), encoded by AOFEPFPN_00278.
- PE(0:0/14:0) + water → glycerophosphatidylethanolamine + hydron + tetradecanoate in the cytosol. Lysophospholipase L2 (2-acylglycerophosphoethanolamine, n-C14:0), encoded by AOFEPFPN_05029.
- glycerophosphatidylethanolamine + water → ethanolaminium(1+) + sn-glycerol 3-phosphate(2-) + hydron in the cytosol. Glycerophosphodiester phosphodiesterase (Glycerophosphoethanolamine) (EC 3.1.4.2, 3.1.4.46), encoded by AOFEPFPN_00278.
- water + 1,2-dihexadecanoyl-sn-glycero-3-phosphoethanolamine zwitterion → 2-hexadecanoyl-sn-glycero-3-phosphoethanolamine zwitterion + hydron + hexadecanoate in the periplasm. Phospholipase A1 (phosphatidylethanolamine, n-C16:0) (periplasm) (EC 3.1.1.32), encoded by AOFEPFPN_05034.
- 2-octadecanoyl-sn-glycero-3-phosphoethanolamine + water → glycerophosphatidylethanolamine + hydron + octadecanoate in the cytosol. Lysophospholipase L2 (2-acylglycerophosphoethanolamine, n-C18:0) (EC 3.1.1.5), encoded by AOFEPFPN_05029.
- 2-octadecanoyl-sn-glycero-3-phosphoethanolamine + ATP(4-) + octadecanoate → adenosine 5'-monophosphate(2-) + 1,2-distearoylphosphatidylethanolamine zwitterion + diphosphate(3-) in the cytosol. 2-acyl-glycerophospho-ethanolamine acyltransferase (n-C18:0) (EC 2.3.1.40), encoded by AOFEPFPN_00967.
- water + 1,2-distearoylphosphatidylethanolamine zwitterion → 2-octadecanoyl-sn-glycero-3-phosphoethanolamine + hydron + octadecanoate in the periplasm. Phospholipase A1 (phosphatidylethanolamine, n-C18:0) (periplasm) (EC 3.1.1.32), encoded by AOFEPFPN_05034.
- water + 1,2-dimyrsitoylphosphatidate(2-) → 1,2 ditetradecanoylglycerol + hydrogenphosphate in the periplasm. Phosphatidate phosphatase (periplasmic, n-C14:0), encoded by AOFEPFPN_02717.
- water + 1,2-dihexadecanoyl-sn-glycerol-3-phosphate(2-) → 1,2-dipalmitoyl-sn-glycerol + hydrogenphosphate in the periplasm. Phosphatidate phosphatase (periplasmic, n-C16:0) (EC 3.1.3.4), encoded by AOFEPFPN_02717.
- sn-glycero-3-phosphoserine(1-) + water → sn-glycerol 3-phosphate(2-) + hydron + L-serine in the cytosol. Glycerophosphodiester phosphodiesterase (Glycerophosphoserine) (EC 3.1.4.46), encoded by AOFEPFPN_00278.
- 1-octadecanoyl-sn-glycero-3-phospho-(1'-sn-glycerol)(1-) + water → sn-glycero-3-phosphoglycerol(1-) + hydron + octadecanoate in the periplasm. Lysophospholipase L1 (2-acylglycerophosphoglycerol, n-C18:0) (periplasm), encoded by AOFEPFPN_03711.
- sn-glycero-3-phosphoglycerol(1-) + water → sn-glycerol 3-phosphate(2-) + glycerol + hydron in the periplasm. Glycerophosphodiester phosphodiesterase (Glycerophosphoglycerol) (EC 3.1.4.46), encoded by AOFEPFPN_01583.
- 1-hexadecanoyl-sn-glycero-3-phospho-(1'-sn-glycerol)(1-) + water → sn-glycero-3-phosphoglycerol(1-) + hydron + hexadecanoate in the periplasm. Lysophospholipase L1 (2-acylglycerophosphoglycerol, n-C16:0) (periplasm), encoded by AOFEPFPN_03711.
- water + 1,2-dihexadecanoyl-sn-glycero-3-phosphoethanolamine zwitterion → 1-hexadecanoyl-sn-glycero-3-phosphoethanolamine zwitterion + hydron + hexadecanoate in the periplasm. Phospholipase A2 (phosphatidylethanolamine, n-C16:0) (periplasm), encoded by AOFEPFPN_05034.
- 1-hexadecanoyl-sn-glycero-3-phosphoethanolamine zwitterion + water → glycerophosphatidylethanolamine + hydron + hexadecanoate in the periplasm. Lysophospholipase L1 (2-acylglycerophosphoethanolamine, n-C16:0) (periplasm), encoded by AOFEPFPN_03711.
- glycerophosphatidylethanolamine + water → ethanolaminium(1+) + sn-glycerol 3-phosphate(2-) + hydron in the periplasm. Glycerophosphodiester phosphodiesterase (Glycerophosphoethanolamine) (EC 3.1.4.2, 3.1.4.46), encoded by AOFEPFPN_01583.
- 1-stearoyl-sn-glycero-3-phosphate(2-) + water → sn-glycerol 3-phosphate(2-) + hydron + octadecanoate in the periplasm. Lysophospholipase L1 (2-acylglycerophosphotidate, n-C18:0) (periplasm) (EC 3.1.1.5), encoded by AOFEPFPN_03711.
- 1-myristoyl-sn-glycero-3-phosphoethanolamine zwitterion + water → glycerophosphatidylethanolamine + hydron + tetradecanoate in the periplasm. Lysophospholipase L1 (2-acylglycerophosphoethanolamine, n-C14:0) (periplasm), encoded by AOFEPFPN_03711.
- 1-tetradecanoyl-sn-glycero-3-phospho-(1'-sn-glycerol)(1-) + water → sn-glycero-3-phosphoglycerol(1-) + hydron + tetradecanoate in the periplasm. Lysophospholipase L1 (2-acylglycerophosphoglycerol, n-C14:0) (periplasm), encoded by AOFEPFPN_03711.
- 2-hexadecanoyl-sn-glycero-3-phosphoethanolamine zwitterion + water → glycerophosphatidylethanolamine + hydron + hexadecanoate in the cytosol. Lysophospholipase L2 (2-acylglycerophosphoethanolamine, n-C16:0) (EC 3.1.1.5), encoded by AOFEPFPN_05029.
- 2-hexadecanoyl-sn-glycero-3-phosphoethanolamine zwitterion + ATP(4-) + hexadecanoate → adenosine 5'-monophosphate(2-) + 1,2-dihexadecanoyl-sn-glycero-3-phosphoethanolamine zwitterion + diphosphate(3-) in the cytosol. 2-acyl-glycerophospho-ethanolamine acyltransferase (n-C16:0) (EC 2.3.1.40), encoded by AOFEPFPN_00967.
- water + 1,2-dihexadecanoyl-sn-glycerol-3-phosphate(2-) → 1-palmitoyl-sn-glycerol 3-phosphate(2-) + hydron + hexadecanoate in the periplasm. Phospholipase A2 (phosphatidate, n-C16:0) (periplasm) (EC 3.1.1.4), encoded by AOFEPFPN_05034.
- 1-palmitoyl-sn-glycerol 3-phosphate(2-) + water → sn-glycerol 3-phosphate(2-) + hydron + hexadecanoate in the periplasm. Lysophospholipase L1 (2-acylglycerophosphotidate, n-C16:0) (periplasm) (EC 3.1.1.5), encoded by AOFEPFPN_03711.
- 1-lauroyl-sn-glycerol 3-phosphate(2-) + water → dodecanoate + sn-glycerol 3-phosphate(2-) + hydron in the periplasm. Lysophospholipase L1 (2-acylglycerophosphotidate, n-C12:0) (periplasm) (EC 3.1.1.5), encoded by AOFEPFPN_03711.
- PE(12:0/0:0) + water → dodecanoate + glycerophosphatidylethanolamine + hydron in the periplasm. Lysophospholipase L1 (2-acylglycerophosphoethanolamine, n-C12:0) (periplasm), encoded by AOFEPFPN_03711.
- water + 1,2-distearoylphosphatidylethanolamine zwitterion → 1-stearoyl-sn-glycero-3-phosphoethanolamine + hydron + octadecanoate in the periplasm. Phospholipase A2 (phosphatidylethanolamine, n-C18:0) (periplasm), encoded by AOFEPFPN_05034.
- 1-stearoyl-sn-glycero-3-phosphoethanolamine + water → glycerophosphatidylethanolamine + hydron + octadecanoate in the periplasm. Lysophospholipase L1 (2-acylglycerophosphoethanolamine, n-C18:0) (periplasm), encoded by AOFEPFPN_03711.
- 1,2 ditetradecanoylglycerol + ATP(4-) → ADP(3-) + hydron + 1,2-dimyrsitoylphosphatidate(2-) in the cytosol. diacylglycerol kinase (n-C14:0), encoded by AOFEPFPN_04784.
- water + 1,2-dimyrsitoylphosphatidate(2-) → 1,2 ditetradecanoylglycerol + hydrogenphosphate in the cytosol. Phosphatidate phosphatase (n-C14:0), encoded by AOFEPFPN_02717.

Subsystem: Glycerophospholipid metabolism